Pathway: Ribosome - Thalassospira sp. B30-1
KEGG pathway thad03010
Organism: Thalassospira sp. B30-1 (Prokaryotes > Bacteria > Alphaproteobacteria > Thalassospira)
The steps and any description are KEGG's general ones. This genome's genes are matched to them by orthology.
Only part of this genome's gene assignments is listed here.
Class: Genetic Information Processing > Translation

## Genes
- IT971_12045: 16S ribosomal RNA [K01977]
- rplA (IT971_05730): large subunit ribosomal protein L1 [K02863]
- rplJ (IT971_05735): large subunit ribosomal protein L10 [K02864]
- rplK (IT971_05725): large subunit ribosomal protein L11 [K02867]
- rplN (IT971_05830): large subunit ribosomal protein L14 [K02874]
- rplP (IT971_05815): large subunit ribosomal protein L16 [K02878]
- rplQ (IT971_05905): large subunit ribosomal protein L17 [K02879]
- rplR (IT971_05860): large subunit ribosomal protein L18 [K02881]
- rplT (IT971_20290): large subunit ribosomal protein L20 [K02887]
- rplU (IT971_17860): large subunit ribosomal protein L21 [K02888]
- rplV (IT971_05805): large subunit ribosomal protein L22 [K02890]
- rplX (IT971_05835): large subunit ribosomal protein L24 [K02895]
- rpmA (IT971_17855): large subunit ribosomal protein L27 [K02899]
- rpmB (IT971_01930): large subunit ribosomal protein L28 [K02902]
- rpmC (IT971_05820): large subunit ribosomal protein L29 [K02904]
- rplC (IT971_05780): large subunit ribosomal protein L3 [K02906]
- rpmD (IT971_05870): large subunit ribosomal protein L30 [K02907]
- rpmE (IT971_15490): large subunit ribosomal protein L31 [K02909]
- IT971_08440: 50S ribosomal protein L32 [K02911]
- rpmG (IT971_08990): large subunit ribosomal protein L33 [K02913]
- rpmH (IT971_02620): large subunit ribosomal protein L34 [K02914]
- rpmI (IT971_20295): large subunit ribosomal protein L35 [K02916]
- rpmJ (IT971_08560): large subunit ribosomal protein L36 [K02919]
- rplE (IT971_05840): large subunit ribosomal protein L5 [K02931]
- rplL (IT971_05740): large subunit ribosomal protein L7/L12 [K02935]
- rplI (IT971_13010): large subunit ribosomal protein L9 [K02939]
- rpsA (IT971_22260): small subunit ribosomal protein S1 [K02945]
- rpsK (IT971_05895): small subunit ribosomal protein S11 [K02948]
- rpsL (IT971_05755): small subunit ribosomal protein S12 [K02950]
- rpsM (IT971_05890): small subunit ribosomal protein S13 [K02952]
- rpsN (IT971_05845): small subunit ribosomal protein S14 [K02954]
- rpsO (IT971_21900): small subunit ribosomal protein S15 [K02956]
- rpsP (IT971_01460): small subunit ribosomal protein S16 [K02959]
- rpsQ (IT971_05825): small subunit ribosomal protein S17 [K02961]
- rpsS (IT971_05800): small subunit ribosomal protein S19 [K02965]
- rpsB (IT971_11115): small subunit ribosomal protein S2 [K02967]
- rpsC (IT971_05810): small subunit ribosomal protein S3 [K02982]
- rpsD (IT971_03285): small subunit ribosomal protein S4 [K02986]
- rpsE (IT971_05865): small subunit ribosomal protein S5 [K02988]
- rpsF (IT971_12995): small subunit ribosomal protein S6 [K02990]
- rpsG (IT971_05760): small subunit ribosomal protein S7 [K02992]
- rpsH (IT971_05850): small subunit ribosomal protein S8 [K02994]
- rpsI (IT971_07660): small subunit ribosomal protein S9 [K02996]
